One subsystem of AGORA2 Enterococcus faecalis ERV37, a genome-scale metabolic model of Enterococcus faecalis ERV37, version 2.01: 5 reactions and 5 genes.

1. L-Glutamate 5-Semialdehyde Dehydratase (Spontaneous)
   L-Glutamate 5-semialdehyde → 1-Pyrroline-5-carboxylate + H2O + H+  (cytosol)

2. Glycine Amidinotransferase, Cytosolic, EC 2.1.4.1
   L-arginine + Glycine ⇌ guanidinoacetic acid + Ornithine  (cytosol)
   Genes: HMPREF1333_RS10190

3. ornithine carbamoyltransferase, EC 2.1.3.3
   Carbamoyl phosphate + Ornithine ⇌ L-citrulline + H+ + phosphate  (cytosol)
   Genes: 1134790.3.1475_21.peg or 1134790.3.2433_21.peg

4. Ornithine Decarboxylase, EC 4.1.1.17
   H+ + Ornithine → CO2 + Putrescine  (cytosol)
   Genes: WP_002382299.1 or HMPREF1333_RS18190

5. Spermidine Synthase, EC 2.5.1.16
   S-Adenosylmethioninamine + Putrescine → 5-Methylthioadenosine + H+ + Spermidine  (cytosol)

Genes: HMPREF1333_RS10190, 1134790.3.1475_21.peg, 1134790.3.2433_21.peg, WP_002382299.1, HMPREF1333_RS18190

Subsystem: Urea cycle